Nicotinate and nicotinamide metabolism in an organism or community that the file does not name
Subsystem of Annotated_Hydrocow_Kbase (AzizBenA/iABA974_SoF1_GEM), a genome-scale metabolic model of an organism or community that the file does not name. It holds 16 reactions and 17 genes.
The model file names no subsystems; reactions are grouped by the subsystem or pathway that their identifiers have in BiGG, VMH, KEGG or MetaCyc, so a group may be only a fragment of its pathway.

- H2O + Nicotinamide => NH3 + Niacin in the cytosol. Nicotinamide amidohydrolase (EC 3.5.1.4, 3.5.1.19), encoded by Annotated_genome.CDS.1181. Rhea 14548, 14546; KEGG R01268; MetaNetX MNXR101977.
- H2O + ATP + PRPP + Niacin => ADP + Phosphate + PPi + H+ + Nicotinate ribonucleotide in the cytosol. nicotinic acid mononucleotide pyrophosphorylase (EC 6.3.4.21, 2.4.2.11), encoded by Annotated_genome.CDS.4464. Rhea 13395, 36164; KEGG R01724.
- H2O + Nicotinate ribonucleotide => Phosphate + Nicotinate D-ribonucleoside in the cytosol. Nicotinate D-ribonucleotide phosphohydrolase (EC 3.1.3.5), encoded by Annotated_genome.CDS.3133 or (Annotated_genome.CDS.1610 and Annotated_genome.CDS.1906). Rhea 30938; KEGG R03346; MetaNetX MNXR102027.
- H2O + Nicotinamide ribonucleotide <=> NH3 + Nicotinate ribonucleotide in the cytosol. Nicotinamide-D-ribonucleotide amidohydrolase (EC 3.5.1.42), encoded by Annotated_genome.CDS.3090. Rhea 12401, 12403; KEGG R02322; MetaNetX MNXR101969.
- ATP + Nicotinate ribonucleotide <=> PPi + Deamido-NAD in the cytosol. ATP:nicotinamide-nucleotide adenylyltransferase (EC 2.7.7.1, 2.7.7.18), encoded by Annotated_genome.CDS.266. Rhea 22861, 22863; KEGG R03005; MetaNetX MNXR101978.
- H2O + ATP + L-Glutamine + Deamido-NAD => NAD + PPi + AMP + L-Glutamate + 2 H+ in the cytosol. Deamido-NAD+:L-glutamine amido-ligase (AMP-forming) (EC 6.3.5.1), encoded by Annotated_genome.CDS.2105 and Annotated_genome.CDS.3977. Rhea 24387, 24385; KEGG R00257; MetaNetX MNXR97678.
- ATP + NH3 + Deamido-NAD => NAD + PPi + AMP + 2 H+ in the cytosol. deamido-NAD+:ammonia ligase (AMP-forming) (EC 6.3.1.5, 6.3.5.1), encoded by Annotated_genome.CDS.2105 and Annotated_genome.CDS.3977. Rhea 21189, 21191; KEGG R00189; MetaNetX MNXR101897.
- PPi + Nicotinate ribonucleotide <=> PRPP + Niacin in the cytosol. Nicotinate D-ribonucleotide:diphosphate phosphoribosyltransferase (EC 2.4.2.11), encoded by Annotated_genome.CDS.4464. Rhea 13396, 36166; KEGG R01724; MetaNetX MNXR101909, MNXR101910.
- H+ + PRPP + Quinolinate => CO2 + PPi + Nicotinate ribonucleotide in the cytosol. Nicotinate-nucleotide:pyrophosphate phosphoribosyltransferase (carboxylating) (EC 2.4.2.19), encoded by Annotated_genome.CDS.73. Rhea 12735, 12736; KEGG R03348; MetaNetX MNXR101980.
- H2O + NAD => AMP + 2 H+ + Nicotinamide ribonucleotide in the cytosol. NAD+ phosphohydrolase (EC 3.6.1.9, 3.6.1.22), encoded by Annotated_genome.CDS.738. Rhea 11803, 11801; KEGG R00103; MetaNetX MNXR101861.
- H2O + Nicotinamide ribonucleotide => Phosphate + N-Ribosylnicotinamide in the cytosol. Nicotinamide ribonucleotide phosphohydrolase (EC 3.1.3.5), encoded by Annotated_genome.CDS.3133. Rhea 30816, 30818; KEGG R02323; MetaNetX MNXR101970.
- ATP + Nicotinamide ribonucleotide => NAD + PPi in the cytosol. ATP:nicotinamide-nucleotide adenylyltransferase (EC 2.7.7.1, 2.7.7.18), encoded by Annotated_genome.CDS.266. Rhea 21361, 21363; KEGG R00137; MetaNetX MNXR95841.
- NAD + NADPH => NADH + NADP in the cytosol. NADPH:NAD+ oxidoreductase (B-specific) (EC 1.6.1.3, 1.6.1.1, 1.6.1.2), encoded by Annotated_genome.CDS.81 and Annotated_genome.CDS.80 and Annotated_genome.CDS.79. Rhea 11693; KEGG R00112; MetaNetX MNXR101898.
- ATP + NAD <=> NADP + ADP + H+ in the cytosol. ATP:NAD+ 2'-phosphotransferase (EC 2.7.1.23), encoded by Annotated_genome.CDS.1956. Rhea 18632, 18630; KEGG R00104; MetaNetX MNXR101882.
- O2 + L-Aspartate => H2O2 + H+ + Iminoaspartate in the cytosol. L-aspartate:oxygen oxidoreductase (EC 1.4.3.16), encoded by Annotated_genome.CDS.74. Rhea 25877, 25879; KEGG R00481; MetaNetX MNXR96094.
- Glycerone-phosphate + Iminoaspartate => 2 H2O + Phosphate + Quinolinate in the cytosol. glycerone phosphate:iminosuccinate alkyltransferase (cyclizing) (EC 2.5.1.72), encoded by Annotated_genome.CDS.75. Rhea 25891, 25889; KEGG R04292; MetaNetX MNXR103400.